sucrose biosynthesis I (from photosynthesis) in Bilophila wadsworthia ATCC 49260
Subsystem of Generated by homology with MetaCyc database (JunGeng/Microbiota-D3), a genome-scale metabolic model of Bilophila wadsworthia ATCC 49260. It holds 5 reactions and 8 genes.

1. fructose-1,6-bisphosphatase;fructose 1,6-bisphosphatase;fructose-1,6-biphosphate phosphatase (F16BDEPHOS-RXN), EC 3.1.3.11
   beta-D-fructose 1,6-bisphosphate + H2O → beta-D-fructofuranose 6-phosphate + phosphate  (system)
   Genes: WP_005026687.1 or WP_081847591.1

2. phosphohexose isomerase;phosphoglucose isomerase;glucose-6-phosphate isomerase;Glucose-6-phosphate isomerase;glucose 6-phosphate isomerase (PGLUCISOM-RXN), EC 5.3.1.9
   D-glucose-6-phosphate ⇌ beta-D-fructofuranose 6-phosphate  (system)
   Genes: WP_029436417.1

3. fructose-bisphosphate aldolase;fructose-1,6-bisphosphate aldolase;D-fructose-1,6-bisphosphate D-glyceraldehyde-3-phosphate-lyase (glycerone-phosphate-forming);fructose bisphosphate aldolase;D-fructose 1,6-bisphosphate aldolase (F16ALDOLASE-RXN), EC 4.1.2.13
   beta-D-fructose 1,6-bisphosphate ⇌ glycerone phosphate + D-glyceraldehyde 3-phosphate  (system)
   Genes: WP_005027906.1

4. glyceraldehyde-3-phosphate dehydrogenase;NAD-dependent glyceraldehyde-3-phosphate dehydrogenase;NAD+-dependent glyceraldehyde-3-phosphate dehydrogenase;glyceraldehyde 3-phosphate dehydrogenase (GAPOXNPHOSPHN-RXN), EC 1.2.1.12
   D-glyceraldehyde 3-phosphate + NAD+ + phosphate ⇌ 3-phospho-D-glyceroyl-phosphate + NADH + H+  (system)
   Genes: WP_009733258.1 or WP_029435861.1

5. phosphoglycerate kinase;3-phosphoglycerate kinase (PHOSGLYPHOS-RXN), EC 2.7.2.3
   ATP + 3-phospho-D-glycerate ⇌ ADP + 3-phospho-D-glyceroyl-phosphate  (system)
   Genes: WP_005026260.1 or tpiA